Alanine and Aspartate Metabolism in an organism or community that the file does not name
Subsystem of NP_bin_11_pep (JianfengLiu1/Biohydrogen_GEMs_iMeta), a genome-scale metabolic model of an organism or community that the file does not name. It holds 4 reactions and 1 gene.
The model file names no subsystems; reactions are grouped by the subsystem or pathway that their identifiers have in BiGG, VMH, KEGG or MetaCyc, so a group may be only a fragment of its pathway.

- L-Alanine <=> D-Alanine in the cytosol. Alanine racemase (EC 5.1.1.1), no gene assigned.
- L-Aspartate + ATP + Ammonium => AMP + L-Asparagine + H+ + Diphosphate in the cytosol. Asparagine synthetase (EC 6.3.1.1, 6.3.5.4), encoded by NP_bin_11_GM000589.
- 2-Oxoglutarate + L-Aspartate <=> Oxaloacetate + L-Glutamate in the cytosol. Aspartate transaminase (EC 2.6.1.1), no gene assigned.
- L-Alanine + Oxaloacetate <=> L-Aspartate + Pyruvate in the cytosol. E L-alanine-alpha-keto acid aminotransferase (EC 2.6.1.12), no gene assigned.